Cardiolipin Biosynthesis CL(20:2(11Z,14Z)/18:4(6Z,9Z,12Z,15Z)/22:5(7Z,10Z,13Z,16Z,19Z)/18:4(6Z,9Z,12Z,15Z)) (SMP0244056)

Organism: Homo sapiens
Category: Metabolite Pathway / Metabolic

Summary
Cardiolipin (CL) is an important component of the inner mitochondrial membrane where it constitutes about 20% of the total lipid composition. It is essential for the optimal function of numerous enzymes that are involved in mitochondrial energy metabolism (Wikipedia). Cardiolipin biosynthesis occurs mainly in the mitochondria, but there also exists an alternative synthesis route for CDP-diacylglycerol that takes place in the endoplasmic reticulum. This second route may supplement this pathway. All membrane-localized enzymes are coloured dark green in the image. First, dihydroxyacetone phosphate (or glycerone phosphate) from glycolysis is used by the cytosolic enzyme glycerol-3-phosphate dehydrogenase [NAD(+)] to synthesize sn-glycerol 3-phosphate. Second, the mitochondrial outer membrane enzyme glycerol-3-phosphate acyltransferase esterifies an acyl-group to the sn-1 position of sn-glycerol 3-phosphate to form 1-acyl-sn-glycerol 3-phosphate (lysophosphatidic acid or LPA). Third, the enzyme 1-acyl-sn-glycerol-3-phosphate acyltransferase converts LPA into phosphatidic acid (PA or 1,2-diacyl-sn-glycerol 3-phosphate) by esterifying an acyl-group to the sn-2 position of the glycerol backbone. PA is then transferred to the inner mitochondrial membrane to continue cardiolipin synthesis. Fourth, magnesium-dependent phosphatidate cytidylyltransferase catalyzes the conversion of PA into CDP-diacylglycerol. Fifth, CDP-diacylglycerol--glycerol-3-phosphate 3-phosphatidyltransferase synthesizes phosphatidylglycerophosphate (PGP). Sixth, phosphatidylglycerophosphatase and protein-tyrosine phosphatase dephosphorylates PGP to form phosphatidylglycerol (PG). Last, cardiolipin synthase catalyzes the synthesis of cardiolipin by transferring a phosphatidyl group from a second CDP-diacylglycerol to PG. It requires a divalent metal cation cofactor.

Reactions among these elements
1. Dihydroxyacetone phosphate + NADH => Glycerol 3-phosphate + NAD; enzyme: Glycerol-3-phosphate dehydrogenase [NAD(+)], cytoplasmic (GPD1)
2. Eicosadienoyl-CoA + Glycerol 3-phosphate => Coenzyme A + LysoPA(20:2(11Z,14Z)/0:0); enzyme: Glycerol-3-phosphate acyltransferase (GPAM)

Proteins
Glycerol-3-phosphate dehydrogenase [NAD(+)], cytoplasmic (GPD1, P21695); 1-Acyl-sn-glycerol-3-phosphate acyltransferase epsilon (AGPAT5, Q9NUQ2); Phosphatidate cytidylyltransferase 2 (CDS2, O95674); CDP-diacylglycerol--glycerol-3-phosphate 3-phosphatidyltransferase, mitochondrial (PGS1, Q32NB8); Phosphatidylglycerophosphatase and protein-tyrosine phosphatase 1 (PTPMT1, Q8WUK0); Cardiolipin synthase (CRLS1, Q9UJA2); Glycerol-3-phosphate acyltransferase

Genes in the diagram
GPAM

Metabolites
Coenzyme A; Cytidine monophosphate; Cytidine triphosphate; Dihydroxyacetone phosphate; Eicosadienoyl-CoA; Glycerol 3-phosphate; Hydrogen Ion; LysoPA(20:2(11Z,14Z)/0:0); NAD; NADH; PA(20:2(11Z,14Z)/18:4(6Z,9Z,12Z,15Z)); PG(16:0/16:0); Phosphate; Pyrophosphate; Stearidonoyl-CoA; Water

References
PMID 16678169, PMID 21173190, PMID 22409430, PMID 18238778, PMID 16460752, PMID 24549054, PMID 7772607, PMID 14702039, PMID 17974005